One subsystem of BA (cumbof/muODE), a genome-scale metabolic model of an organism or community that the file does not name: 4 reactions and 3 genes.

reaction | equation | compartment | EC | gene rule | PMID
1-Deoxy-D-xylulose-5-phosphate pyruvate-lyase (carboxylating) | H+ + Pyruvate + Glyceraldehyde3-phosphate => CO2 + 1-deoxy-D-xylulose5-phosphate | cytosol | 2.2.1.7 | AP009256_1_532 | -
thiazole synthase | 1-deoxy-D-xylulose5-phosphate + C-terminal Gly-NH-CH(2)-C(O)SH residue + Iminoglycine => 2 H2O + (2R,5Z)-4-methyl-5-[2-(phosphonatooxy)ethylidene]-2,5-dihydro-1,3-thiazole-2-carboxylate + C-terminal Gly-Gly residue | cytosol | 2.8.1.10 | AP009256_1_93 | -
RXN-9787 | L-Cysteine + a [ThiI sulfur-carrier protein]-L-cysteine => L-Alanine + a ThiI persulfide | cytosol | 2.8.1.7 | AP009256_1_736 | -
RXN-9788 | 2 Reducedferredoxin + a ThiI persulfide + Adenylated-ThiS-Proteins => AMP + 2 Oxidizedferredoxin + a [ThiI sulfur-carrier protein]-L-cysteine + C-terminal Gly-NH-CH(2)-C(O)SH residue | cytosol | 2.8.1.7 | AP009256_1_736 | -

Subsystem: THIAZOLE-SYN-GS1